# Flagellar assembly - Buchnera aphidicola Bp (Baizongia pistaciae)
KEGG pathway bab02040
Organism: Buchnera aphidicola Bp (Baizongia pistaciae) (Prokaryotes > Bacteria > Enterobacteria > Buchnera)
The steps and any description are KEGG's general ones. This genome's genes are matched to them by orthology.
Class: Cellular Processes > Cell motility

Genes:
  fliE (bbp_067): flagellar hook-basal body complex protein FliE [K02408]
  fliF (bbp_068): flagellar M-ring protein [K02409]
  fliG (bbp_069): flagellar motor switch protein FliG [K02410]
  fliH (bbp_070): Flagellar assembly protein FliH [K02411]
  fliI (bbp_071): flagellum-specific ATP synthase [K02412; EC 7.4.2.8]
  fliJ (bbp_072): flagellar FliJ protein [K02413]
  fliM (bbp_074): flagellar motor switch protein FliM [K02416]
  fliN (bbp_075): flagellar motor switch protein FliN [K02417]
  fliOP (bbp_076): flagellar biosynthetic protein FliP [K02419]
  fliQ (bbp_077): flagellar biosynthetic protein FliQ [K02420]
  fliR (bbp_078): flagellar biosynthetic protein FliR [K02421]
  flhA (bbp_223): flagellar biosynthesis protein FlhA [K02400]
  flhB (bbp_222): flagellar biosynthetic protein FlhB [K02401]
  flgB (bbp_310): flagellar basal-body rod protein Flgb [K02387]
  flgC (bbp_311): flagellar basal-body rod protein FlgC [K02388]
  flgF (bbp_312): flagellar basal-body rod protein FlgF [K02391]
  flgG (bbp_313): flagellar basal-body rod protein FlgG [K02392]
  flgH (bbp_314): flagellar L-ring protein precursor [K02393]
  flgI (bbp_315): flagellar P-ring protein precursor [K02394]
  flgJ (bbp_316): flagellar protein FlgJ-like protein [K02395]
  rpoD (bbp_052): RNA polymerase sigma factor RpoD [K03086]
  fliK (bbp_073): flagellar FliK protein
